One subsystem of Path2Models BMID000000142432, a genome-scale metabolic model of Mycobacterium intracellulare (strain ATCC 13950 / DSM 43223 / JCM 6384 / NCTC 13025 / 3600): 12 reactions and 14 genes.
The model assigns no subsystems; reactions are grouped by the KEGG pathway of their KEGG reaction, so a group may be only a fragment of its pathway. Arrows are two-way because the pipeline did not curate directions.

1. CDP-diacylglycerol:L-serine 3-phosphatidyltransferase, EC 2.7.8.8
   H(+) + CMP + 3-sn-phosphatidyl-L-serine <=> a CDP-diacylglycerol + L-serine  (intracellular)
   Genes: pssA [OCU_45860]
   KEGG R01800

2. CTP:phosphatidate cytidyltransferase, EC 2.7.7.41
   H(+) + diphosphate(3-) + a CDP-diacylglycerol <=> H(+) + a 1,2-diacylglycerol-3-phosphate + CTP(3-)  (intracellular)
   Genes: OCU_RS42295 [OCU_35650]
   KEGG R01799

3. acyl-CoA:1-acyl-sn-glycerol-3-phosphate 2-O-acyltransferase, EC 2.3.1.51
   a 1,2-diacylglycerol-3-phosphate + CoA <=> 1-acyl-sn-glycerol 3-phosphate + acyl-CoA  (intracellular)
   Genes: OCU_RS36100 [OCU_22800]
   KEGG R02241

4. acyl-CoA:sn-glycerol-3-phosphate 1-O-acyltransferase, EC 2.3.1.15
   CoA + 1-acyl-sn-glycerol 3-phosphate <=> acyl-CoA + sn-glycerol 3-phosphate(2-)  (intracellular)
   Genes: OCU_RS33670 [OCU_17710] or OCU_RS39820 [OCU_30560]
   KEGG R00851

5. sn-Glycero-3-phosphoethanolamine glycerophosphohydrolase, EC 3.1.4.2, 3.1.4.46
   H2O + sn-glycero-3-phosphoethanolamine zwitterion <=> H(+) + ethanolamine + sn-glycerol 3-phosphate(2-)  (intracellular)
   Genes: OCU_RS25955 [OCU_01960] or OCU_RS27395 [OCU_04880]
   KEGG R01470

6. L-1-phosphatidylethanolamine:L-serine phosphatidyltransferase, EC 2.7.8.29
   ethanolamine + 3-sn-phosphatidyl-L-serine <=> sn-glycero-3-phosphoethanolamine zwitterion + L-serine  (intracellular)
   Genes: OCU_RS47270 [OCU_45850]
   KEGG R07376

7. Phsophatidyl-L-serine carboxy-lyase, EC 4.1.1.65
   H(+) + 3-sn-phosphatidyl-L-serine <=> CO(2) + sn-glycero-3-phosphoethanolamine zwitterion  (intracellular)
   Genes: OCU_RS47270 [OCU_45850]
   KEGG R02055

8. sn-Glycerol-3-phosphate:NAD+ 2-oxidoreductase, EC 1.1.1.261, 1.1.1.8, 1.1.1.94
   H(+) + NADH(2-) + glycerone phosphate <=> sn-glycerol 3-phosphate(2-) + NAD(+)  (intracellular)
   Genes: OCU_RS42725 [OCU_36550] or OCU_RS46565 [OCU_44350]
   KEGG R00842

9. sn-Glycerol-3-phosphate:NADP+ 2-oxidoreductase, EC 1.1.1.261, 1.1.1.94
   H(+) + NADPH + glycerone phosphate <=> NADP(+) + sn-glycerol 3-phosphate(2-)  (intracellular)
   Genes: OCU_RS42725 [OCU_36550] or OCU_RS46565 [OCU_44350]
   KEGG R00844

10. sn-Glycerol-3-phosphate:(acceptor) 2-oxidoreductase, EC 1.1.5.3, 1.1.99.5
   H(+) + sn-glycerol 3-phosphate(2-) + FAD <=> H(+) + FADH2 + glycerone phosphate  (intracellular)
   Genes: OCU_RS35675 [OCU_21920] or OCU_RS45065 [OCU_41350]
   KEGG R00848

11. sn-Glycero-3-phosphocholine glycerophosphohydrolase, EC 3.1.4.2, 3.1.4.46
   H2O + L-alpha-glycerophosphocholine <=> H(+) + sn-glycerol 3-phosphate(2-) + choline  (intracellular)
   Genes: OCU_RS25955 [OCU_01960] or OCU_RS27395 [OCU_04880]
   KEGG R01030

12. CDP-diacylglycerol:sn-glycerol-3-phosphate 3-phosphatidyltransferase, EC 2.7.8.5
   H(+) + CMP + 3-(3-sn-phosphatidyl)-sn-glycerol 1-phosphate <=> a CDP-diacylglycerol + sn-glycerol 3-phosphate(2-)  (intracellular)
   Genes: OCU_RS38170 [OCU_27120] or pgsA [OCU_33160] or pgsA [OCU_34700]
   KEGG R01801

Genes: pssA, OCU_RS36100, OCU_RS33670, OCU_RS39820, OCU_RS25955, OCU_RS27395, OCU_RS42725, OCU_RS46565, OCU_RS35675, OCU_RS45065, OCU_RS42295, OCU_RS47270, OCU_RS38170, pgsA

Subsystem: Glycerophospholipid metabolism